A KEGG organism pathway
Organism: Bradyrhizobium genosp. L (Prokaryotes > Bacteria > Alphaproteobacteria > Bradyrhizobium)
The steps and any description are KEGG's general ones. This genome's genes are matched to them by orthology.

Reaction sequence 1 (genes listed for only part of it):
1. Malonyl-[acyl-carrier protein] => Malonyl-[acp] methyl ester. Reaction R09543. No gene is listed for this step.
2. Malonyl-[acp] methyl ester => 3-Ketoglutaryl-[acp] methyl ester. Malonyl-[acp] methyl ester + Malonyl-[acyl-carrier protein] <=> 3-Ketoglutaryl-[acp] methyl ester + CO2 + Acyl-carrier protein (R10115, EC 2.3.1.179, 2.3.1.41). Catalysed by 3-oxoacyl-[acyl-carrier-protein] synthase I: fabB (IC762_00255); 3-oxoacyl-[acyl-carrier-protein] synthase II: IC762_14800, IC762_14805, fabF (IC762_15935).
3. 3-Ketoglutaryl-[acp] methyl ester => 3-Hydroxyglutaryl-[acp] methyl ester. 3-Ketoglutaryl-[acp] methyl ester + NADPH + H+ <=> 3-Hydroxyglutaryl-[acp] methyl ester + NADP+ (R10116, EC 1.1.1.100). Catalysed by 3-oxoacyl-[acyl-carrier protein] reductase: IC762_09955, IC762_14155, IC762_14635, fabG (IC762_15925), IC762_30570, IC762_31385, IC762_31865, IC762_31870, IC762_05080, IC762_10080, IC762_22690.
4. 3-Hydroxyglutaryl-[acp] methyl ester => Enoylglutaryl-[acp] methyl ester. 3-Hydroxyglutaryl-[acp] methyl ester <=> Enoylglutaryl-[acp] methyl ester + H2O (R10117, EC 4.2.1.59). Catalysed by 3-hydroxyacyl-[acyl-carrier-protein] dehydratase: IC762_14810, fabZ (IC762_19760).
5. Enoylglutaryl-[acp] methyl ester => Glutaryl-[acp] methyl ester. Reaction R10118. No gene is listed for this step.
6. Glutaryl-[acp] methyl ester => 3-Ketopimeloyl-[acp] methyl ester. Glutaryl-[acp] methyl ester + Malonyl-[acyl-carrier protein] <=> 3-Ketopimeloyl-[acp] methyl ester + CO2 + Acyl-carrier protein (R10119, EC 2.3.1.179, 2.3.1.41). Catalysed by 3-oxoacyl-[acyl-carrier-protein] synthase I: fabB; 3-oxoacyl-[acyl-carrier-protein] synthase II: IC762_14800, IC762_14805, fabF.
7. 3-Ketopimeloyl-[acp] methyl ester => 3-Hydroxypimeloyl-[acp] methyl ester. 3-Ketopimeloyl-[acp] methyl ester + NADPH + H+ <=> 3-Hydroxypimeloyl-[acp] methyl ester + NADP+ (R10120, EC 1.1.1.100). Catalysed by 3-oxoacyl-[acyl-carrier protein] reductase: IC762_09955, IC762_14155, IC762_14635, fabG, IC762_30570, IC762_31385, IC762_31865, IC762_31870, IC762_05080, IC762_10080, IC762_22690.
8. 3-Hydroxypimeloyl-[acp] methyl ester => Enoylpimeloyl-[acp] methyl ester. 3-Hydroxypimeloyl-[acp] methyl ester <=> Enoylpimeloyl-[acp] methyl ester + H2O (R10121, EC 4.2.1.59). Catalysed by 3-hydroxyacyl-[acyl-carrier-protein] dehydratase: IC762_14810, fabZ.
9. Enoylpimeloyl-[acp] methyl ester => Pimeloyl-[acyl-carrier protein] methyl ester. Reaction R10122. No gene is listed for this step.
10. Pimeloyl-[acyl-carrier protein] methyl ester => Pimeloyl-[acyl-carrier protein]. Reaction R09725. No gene is listed for this step.

Further reactions:
  Dethiobiotin => Biotin. Dethiobiotin + Sulfur donor + 2 S-Adenosyl-L-methionine + 2 e- + 2 H+ <=> Biotin + 2 L-Methionine + 2 5'-Deoxyadenosine (R01078, EC 2.8.1.6). Catalysed by biotin synthase: bioB (IC762_25920).
  Biotin => Biotinyl-5'-AMP. ATP + Biotin <=> Diphosphate + Biotinyl-5'-AMP (R01074, EC 6.3.4.15). Catalysed by BirA family transcriptional regulator, biotin operon repressor / biotin---[acetyl-CoA-carboxylase] ligase: IC762_19940.
  Biotinyl-5'-AMP => Holo-[carboxylase]. Biotinyl-5'-AMP + Apo-[carboxylase] <=> AMP + Holo-[carboxylase] (R05145, EC 6.3.4.15). Catalysed by BirA family transcriptional regulator, biotin operon repressor / biotin---[acetyl-CoA-carboxylase] ligase: IC762_19940.
  Biotin sulfoxide => Biotin. Biotin sulfoxide + NADPH + H+ <=> Biotin + NADP+ + H2O (R10127, EC 1.-.-.-). Catalysed by biotin/methionine sulfoxide reductase: IC762_07405.

This pathway is Biotin metabolism - Bradyrhizobium genosp. L.
KEGG pathway bgk00780
Class: Metabolism > Metabolism of cofactors and vitamins

Biotin (vitamin H or vitamin B7) is the essential cofactor of biotin-dependent carboxylases, such as pyruvate carboxylase and acetyl-CoA carboxylase. Mammals cannot synthesize biotin, while in bacteria, fungi, and plants it is synthesized from pimelate thioester through different pathways. In E. coli and many organisms, pimelate thioester is derived from malonyl-ACP. The pathway starts with the methylation to malonyl-ACP methyl ester, followed by the fatty acid chain elongation cycle to form pimeloyl-ACP methyl ester, which is then demethylated to form pimeloyl-ACP. Pimeloyl-ACP is converted to biotin through the final four steps in the biotin bicyclic ring assembly, which are conserved among biotin-producing organisms. In B. subtilis, biotin is derived from pimeloyl-ACP formed by oxidative cleavage of long-chain acyl-ACPs. Some bacteria synthesize biotin from pimeloyl-CoA derived from pimelate. Biotin is covalently attached to biotin-dependent carboxylase by biotin protein ligase, also known as holocarboxylase synthase in mammals, to form an active holocarboxylase. After degradation of the biotinylated carboxylase into biocytin, it is further degraded by biotinidase to release free biotin, which is recycled in holocarboxylase synthesis. Biotin is catabolized by beta-oxidation of the valeric acid side chain or oxidation of sulfur in the heterocyclic ring.
